One subsystem of Gut microbiome atlas model msp_0577, a genome-scale metabolic model of [Clostridium] sp. CAG:1013 (metagenomic species pangenome msp_0577): 6 reactions.
The model file names no subsystems; reactions are grouped by the subsystem or pathway that their identifiers have in BiGG, VMH, KEGG or MetaCyc, so a group may be only a fragment of its pathway.

reaction | equation | compartment | EC | gene rule | PMID
ATP:D-glucose 6-phosphotransferase | ATP + D-Glucose -> ADP + D-glucose-6-phosphate | cytosol | 2.7.1.1, 2.7.1.2 | - | -
myo-Inositol:NAD+ 2-oxidoreductase | NADH + H+ + 2-Inosose -> NAD + L-Inositol | cytosol | 1.1.1.18 | - | -
1D-myo-Inositol 3-phosphate phosphahydrolase | H2O + Inositol 3-phosphate -> Phosphate + H+ + L-Inositol | cytosol | 3.1.3.25 | - | -
dTTP:alpha-D-glucose-1-phosphate thymidylyltransferase | Glucose-1-phosphate + TTP <-> PPi + dTDPglucose | cytosol | 2.7.7.24, 2.7.7.33 | - | -
dTDP-4-dehydro-6-deoxy-D-glucose 3,5-epimerase | dTDP-4-oxo-6-deoxy-D-glucose <-> dTDP-4-oxo-L-rhamnose | cytosol | 5.1.3.13 | - | -
dTDP-6-deoxy-L-mannose:NADP+ 4-oxidoreductase | NADPH + H+ + dTDP-4-oxo-L-rhamnose -> NADP + dTDP-rhamnose | cytosol | 1.1.1.133 | - | -

Subsystem: Streptomycin biosynthesis